Pathway: Biosynthesis of nucleotide sugars - Shigella flexneri Shi06HN006 (serotype Yv)
KEGG pathway sfs01250
Organism: Shigella flexneri Shi06HN006 (serotype Yv) (Prokaryotes > Bacteria > Enterobacteria > Shigella)
The steps and any description are KEGG's general ones. This genome's genes are matched to them by orthology.
Class: Pathway map

UDP-MurNAc biosynthesis, Fru-6P => UDP-MurNAc (module M00995, complete in this genome):
Step 1: D-Fructose 6-phosphate => D-Glucosamine 6-phosphate. L-Glutamine + D-Fructose 6-phosphate <=> L-Glutamate + D-Glucosamine 6-phosphate (R00768, EC 2.6.1.16). Catalysed by glutamine---fructose-6-phosphate transaminase (isomerizing): SFyv_5503.
Step 2: D-Glucosamine 6-phosphate => alpha-D-Glucosamine 1-phosphate. alpha-D-Glucosamine 1-phosphate <=> D-Glucosamine 6-phosphate (R02060, EC 5.4.2.10). Catalysed by phosphoglucosamine mutase: SFyv_4670.
Step 3: alpha-D-Glucosamine 1-phosphate => N-Acetyl-alpha-D-glucosamine 1-phosphate. Acetyl-CoA + alpha-D-Glucosamine 1-phosphate <=> CoA + N-Acetyl-alpha-D-glucosamine 1-phosphate (R05332, EC 2.3.1.157). Catalysed by bifunctional UDP-N-acetylglucosamine pyrophosphorylase / glucosamine-1-phosphate N-acetyltransferase: SFyv_5504.
Step 4: N-Acetyl-alpha-D-glucosamine 1-phosphate => UDP-N-acetyl-alpha-D-glucosamine. UTP + N-Acetyl-alpha-D-glucosamine 1-phosphate <=> Diphosphate + UDP-N-acetyl-alpha-D-glucosamine (R00416, EC 2.7.7.23). Catalysed by bifunctional UDP-N-acetylglucosamine pyrophosphorylase / glucosamine-1-phosphate N-acetyltransferase: SFyv_5504.
Step 5: UDP-N-acetyl-alpha-D-glucosamine => UDP-N-acetyl-3-(1-carboxyvinyl)-D-glucosamine. Phosphoenolpyruvate + UDP-N-acetyl-alpha-D-glucosamine <=> UDP-N-acetyl-3-(1-carboxyvinyl)-D-glucosamine + Orthophosphate (R00660, EC 2.5.1.7). Catalysed by UDP-N-acetylglucosamine 1-carboxyvinyltransferase: SFyv_4688.
Step 6: UDP-N-acetyl-3-(1-carboxyvinyl)-D-glucosamine => UDP-N-acetylmuramate. UDP-N-acetylmuramate + NAD+ <=> UDP-N-acetyl-3-(1-carboxyvinyl)-D-glucosamine + NADH + H+ (R03191, EC 1.3.1.98). Catalysed by UDP-N-acetylmuramate dehydrogenase: SFyv_5865. Alternatively: UDP-N-acetylmuramate + NADP+ <=> UDP-N-acetyl-3-(1-carboxyvinyl)-D-glucosamine + NADPH + H+ (R03192, EC 1.3.1.98). Catalysed by UDP-N-acetylmuramate dehydrogenase: SFyv_5865.

ADP-LDmanHep biosynthesis, sedoheptulose-7P => ADP-LDmanHep (module M00064, complete in this genome):
Step 1: Sedoheptulose 7-phosphate <=> D-glycero-beta-D-manno-Heptose 7-phosphate (R05645, EC 5.3.1.28). Catalysed by D-sedoheptulose 7-phosphate isomerase: SFyv_0373.
Step 2: D-glycero-beta-D-manno-Heptose 7-phosphate => D-glycero-beta-D-manno-Heptose 1,7-bisphosphate. ATP + D-glycero-beta-D-manno-Heptose 7-phosphate <=> ADP + D-glycero-beta-D-manno-Heptose 1,7-bisphosphate (R05646, EC 2.7.1.167). Catalysed by D-beta-D-heptose 7-phosphate kinase / D-beta-D-heptose 1-phosphate adenosyltransferase: SFyv_4490.
Step 3: D-glycero-beta-D-manno-Heptose 1,7-bisphosphate => D-glycero-beta-D-manno-Heptose 1-phosphate. D-glycero-beta-D-manno-Heptose 1,7-bisphosphate + H2O <=> D-glycero-beta-D-manno-Heptose 1-phosphate + Orthophosphate (R05647, EC 3.1.3.82). Catalysed by D-glycero-D-manno-heptose 1,7-bisphosphate phosphatase: SFyv_0263.
Step 4: D-glycero-beta-D-manno-Heptose 1-phosphate => ADP-D-glycero-beta-D-manno-heptose. ATP + D-glycero-beta-D-manno-Heptose 1-phosphate <=> Diphosphate + ADP-D-glycero-beta-D-manno-heptose (R05644, EC 2.7.7.70). Catalysed by D-beta-D-heptose 7-phosphate kinase / D-beta-D-heptose 1-phosphate adenosyltransferase: SFyv_4490.
Step 5: ADP-D-glycero-beta-D-manno-heptose <=> ADP-L-glycero-beta-D-manno-heptose (R05176, EC 5.1.3.20). Catalysed by ADP-L-glycero-D-manno-heptose 6-epimerase: SFyv_5295.

CMP-KDO biosynthesis, ribulose-5P => CMP-KDO (module M00063, complete in this genome):
Step 1: D-Ribulose 5-phosphate => D-Arabinose 5-phosphate. D-Arabinose 5-phosphate <=> D-Ribulose 5-phosphate (R01530, EC 5.3.1.13). Catalysed by arabinose-5-phosphate isomerase: SFyv_4698.
Step 2: D-Arabinose 5-phosphate => 3-Deoxy-D-manno-octulosonate 8-phosphate. 3-Deoxy-D-manno-octulosonate 8-phosphate + Orthophosphate <=> Phosphoenolpyruvate + D-Arabinose 5-phosphate + H2O (R03254, EC 2.5.1.55). Catalysed by 2-dehydro-3-deoxyphosphooctonate aldolase (KDO 8-P synthase): SFyv_1814.
Step 3: 3-Deoxy-D-manno-octulosonate 8-phosphate => 3-Deoxy-D-manno-octulosonate. 3-Deoxy-D-manno-octulosonate 8-phosphate + H2O <=> 3-Deoxy-D-manno-octulosonate + Orthophosphate (R03350, EC 3.1.3.45). Catalysed by 3-deoxy-D-manno-octulosonate 8-phosphate phosphatase (KDO 8-P phosphatase): SFyv_4699.
Step 4: 3-Deoxy-D-manno-octulosonate => CMP-3-deoxy-D-manno-octulosonate. CTP + 3-Deoxy-D-manno-octulosonate <=> Diphosphate + CMP-3-deoxy-D-manno-octulosonate (R03351, EC 2.7.7.38). Catalysed by 3-deoxy-manno-octulosonate cytidylyltransferase (CMP-KDO synthetase): SFyv_1290.

Und-P-alpha-L-Ara4N biosynthesis, UDP-Glc => UDP-L-Ara4FN => Und-P-alpha-L-Ara4N (module M00761, complete in this genome):
Step 1: UDP-glucose => UDP-glucuronate. UDP-glucose + H2O + 2 NAD+ <=> UDP-glucuronate + 2 NADH + 2 H+ (R00286, EC 1.1.1.22). Catalysed by UDPglucose 6-dehydrogenase: SFyv_3046.
Step 2: UDP-glucuronate => UDP-L-Ara4O. UDP-glucuronate + NAD+ <=> UDP-L-Ara4O + CO2 + NADH + H+ (R07658, EC 1.1.1.305). Catalysed by UDP-4-amino-4-deoxy-L-arabinose formyltransferase / UDP-glucuronic acid dehydrogenase (UDP-4-keto-hexauronic acid decarboxylating): SFyv_3396.
Step 3: UDP-L-Ara4O => UDP-L-Ara4N. UDP-L-Ara4O + L-Glutamate <=> UDP-L-Ara4N + 2-Oxoglutarate (R07659, EC 2.6.1.87). Catalysed by UDP-4-amino-4-deoxy-L-arabinose-oxoglutarate aminotransferase: SFyv_3391.
Step 4: UDP-L-Ara4N => UDP-L-Ara4FN. 10-Formyltetrahydrofolate + UDP-L-Ara4N <=> Tetrahydrofolate + UDP-L-Ara4FN (R07660, EC 2.1.2.13). Catalysed by UDP-4-amino-4-deoxy-L-arabinose formyltransferase / UDP-glucuronic acid dehydrogenase (UDP-4-keto-hexauronic acid decarboxylating): SFyv_3396.
Step 5: UDP-L-Ara4FN => Undecaprenyl phosphate alpha-L-Ara4FN. UDP-L-Ara4FN + di-trans,poly-cis-Undecaprenyl phosphate <=> Undecaprenyl phosphate alpha-L-Ara4FN + UDP (R07661, EC 2.4.2.53). Catalysed by undecaprenyl-phosphate 4-deoxy-4-formamido-L-arabinose transferase: SFyv_3393.
Step 6: Undecaprenyl phosphate alpha-L-Ara4FN => Undecaprenyl phosphate alpha-L-Ara4N. Undecaprenyl phosphate alpha-L-Ara4FN + H2O <=> Undecaprenyl phosphate alpha-L-Ara4N + Formate (R07662, EC 3.5.1.-). Catalysed by undecaprenyl phosphate-alpha-L-ara4FN deformylase: SFyv_3397.

dTDP-L-Rha biosynthesis, Glc-1P => dTDP-L-Rha (module M00793, complete in this genome):
Step 1: D-Glucose 1-phosphate => dTDP-glucose. dTTP + D-Glucose 1-phosphate <=> Diphosphate + dTDP-glucose (R02328, EC 2.7.7.24). Catalysed by glucose-1-phosphate thymidylyltransferase: SFyv_3055, SFyv_5581.
Step 2: dTDP-glucose => dTDP-4-oxo-6-deoxy-D-glucose. dTDP-glucose <=> dTDP-4-oxo-6-deoxy-D-glucose + H2O (R06513, EC 4.2.1.46). Catalysed by dTDP-glucose 4,6-dehydratase: SFyv_3058, SFyv_5580.
Step 3: dTDP-4-oxo-6-deoxy-D-glucose <=> dTDP-4-dehydro-beta-L-rhamnose (R06514, EC 5.1.3.13). Catalysed by dTDP-4-dehydrorhamnose 3,5-epimerase: SFyv_3054.
Step 4: dTDP-4-dehydro-beta-L-rhamnose => dTDP-L-rhamnose. dTDP-L-rhamnose + NADP+ <=> dTDP-4-dehydro-beta-L-rhamnose + NADPH + H+ (R02777, EC 1.1.1.133). Catalysed by dTDP-4-dehydrorhamnose reductase: SFyv_3057.

dTDP-D-Fuc4NAc biosynthesis, Glc-1P => dTDP-D-Fuc4NAc (module M01025, complete in this genome):
Step 1: D-Glucose 1-phosphate => dTDP-glucose. Reaction R02328 (SFyv_3055, SFyv_5581), as in step 1 of module M00793.
Step 2: dTDP-glucose => dTDP-4-oxo-6-deoxy-D-glucose. Reaction R06513 (SFyv_3058, SFyv_5580), as in step 2 of module M00793.
Step 3: dTDP-4-oxo-6-deoxy-D-glucose => dTDP-4-amino-4,6-dideoxy-D-galactose. dTDP-4-amino-4,6-dideoxy-D-galactose + 2-Oxoglutarate <=> dTDP-4-oxo-6-deoxy-D-glucose + L-Glutamate (R04438, EC 2.6.1.59). Catalysed by dTDP-4-amino-4,6-dideoxygalactose transaminase: SFyv_5583.
Step 4: dTDP-4-amino-4,6-dideoxy-D-galactose => dTDP-4-acetamido-4,6-dideoxy-alpha-D-galactose. Acetyl-CoA + dTDP-4-amino-4,6-dideoxy-D-galactose <=> CoA + dTDP-4-acetamido-4,6-dideoxy-alpha-D-galactose (R10142, EC 2.3.1.210). Catalysed by dTDP-4-amino-4,6-dideoxy-D-galactose acyltransferase: SFyv_5582.

UDP-Glc biosynthesis, Glc => UDP-Glc (module M00549, complete in this genome):
Step 1: alpha-D-Glucose => alpha-D-Glucose 6-phosphate. ATP + alpha-D-Glucose <=> ADP + alpha-D-Glucose 6-phosphate (R01786, EC 2.7.1.2). Catalysed by glucokinase: SFyv_3558.
Step 2: alpha-D-Glucose 6-phosphate => D-Glucose 1-phosphate. D-Glucose 1-phosphate <=> alpha-D-Glucose 6-phosphate (R00959, EC 5.4.2.2). Catalysed by phosphoglucomutase: SFyv_0859.
Step 3: D-Glucose 1-phosphate => UDP-glucose. UTP + D-Glucose 1-phosphate <=> Diphosphate + UDP-glucose (R00289, EC 2.7.7.9). Catalysed by UTP--glucose-1-phosphate uridylyltransferase: SFyv_1838, SFyv_3059.

GDP-Man biosynthesis, Fru-6P => GDP-Man (module M01000, complete in this genome):
Step 1: D-Fructose 6-phosphate <=> D-Mannose 6-phosphate. D-Mannose 6-phosphate <=> D-Fructose 6-phosphate (R00772, EC 5.3.1.8). Catalysed by mannose-6-phosphate isomerase: SFyv_2391.
Step 2: D-Mannose 6-phosphate <=> D-Mannose 1-phosphate (R01818, EC 5.4.2.8). Catalysed by phosphomannomutase: SFyv_3068.
Step 3: D-Mannose 1-phosphate => GDP-mannose. GTP + D-Mannose 1-phosphate <=> Diphosphate + GDP-mannose (R00885, EC 2.7.7.13). Catalysed by mannose-1-phosphate guanylyltransferase: SFyv_3070.

UDP-Gal biosynthesis, Gal => UDP-Gal (module M00554, complete in this genome):
Step 1: alpha-D-Galactose => alpha-D-Galactose 1-phosphate. ATP + alpha-D-Galactose <=> ADP + alpha-D-Galactose 1-phosphate (R01092, EC 2.7.1.6). Catalysed by galactokinase: SFyv_0764.
Step 2: alpha-D-Galactose 1-phosphate => UDP-alpha-D-galactose. UDP-glucose + alpha-D-Galactose 1-phosphate <=> D-Glucose 1-phosphate + UDP-alpha-D-galactose (R00955, EC 2.7.7.12). Catalysed by UDPglucose--hexose-1-phosphate uridylyltransferase: SFyv_0763.

GDP-L-Fuc biosynthesis, GDP-Man => GDP-L-Fuc (module M01016, complete in this genome):
Step 1: GDP-mannose => GDP-4-dehydro-6-deoxy-D-mannose. GDP-mannose <=> GDP-4-dehydro-6-deoxy-D-mannose + H2O (R00888, EC 4.2.1.47). Catalysed by GDPmannose 4,6-dehydratase: SFyv_3076.
Step 2: GDP-4-dehydro-6-deoxy-D-mannose => GDP-L-fucose. GDP-L-fucose + NADP+ <=> GDP-4-dehydro-6-deoxy-D-mannose + NADPH + H+ (R05692, EC 1.1.1.271). Catalysed by GDP-L-fucose synthase: SFyv_3074.

UDP-ManNAcA biosynthesis, UDP-GlcNAc => UDP-ManNAcA (module M01014, complete in this genome):
Step 1: UDP-N-acetyl-alpha-D-glucosamine <=> UDP-N-acetyl-D-mannosamine (R00420, EC 5.1.3.14). Catalysed by UDP-N-acetylglucosamine 2-epimerase (non-hydrolysing): SFyv_5577.
Step 2: UDP-N-acetyl-D-mannosamine => UDP-N-acetyl-D-mannosaminouronate. UDP-N-acetyl-D-mannosamine + 2 NAD+ + H2O <=> UDP-N-acetyl-D-mannosaminouronate + 2 NADH + 2 H+ (R03317, EC 1.1.1.336). Catalysed by UDP-N-acetyl-D-mannosaminuronic acid dehydrogenase: SFyv_5578.

GDP-DDmanHep biosynthesis, sedoheptulose-7P => GDP-DDmanHep (module M01028, partly present):
Step 1: Sedoheptulose 7-phosphate <=> D-glycero-alpha-D-manno-Heptose 7-phosphate (R09769, EC 5.3.1.28). Catalysed by D-sedoheptulose 7-phosphate isomerase: SFyv_0373.
Step 2: D-glycero-alpha-D-manno-Heptose 7-phosphate => D-glycero-alpha-D-manno-Heptose 1,7-bisphosphate. Reaction R09770. No gene is listed for this step.
Step 3: D-glycero-alpha-D-manno-Heptose 1,7-bisphosphate => D-glycero-alpha-D-manno-Heptose 1-phosphate. D-glycero-alpha-D-manno-Heptose 1,7-bisphosphate + H2O <=> D-glycero-alpha-D-manno-Heptose 1-phosphate + Orthophosphate (R09771, EC 3.1.3.83). Catalysed by D-glycero-D-manno-heptose 1,7-bisphosphate phosphatase: SFyv_0263.
Step 4: D-glycero-alpha-D-manno-Heptose 1-phosphate => GDP-D-glycero-alpha-D-manno-heptose. Reaction R09772. No gene is listed for this step.

Further reactions:
1,6-Anhydro-N-acetyl-beta-muramate => N-Acetylmuramic acid 6-phosphate. ATP + 1,6-Anhydro-N-acetyl-beta-muramate + H2O <=> ADP + N-Acetylmuramic acid 6-phosphate (R12755, EC 2.7.1.170). Catalysed by anhydro-N-acetylmuramic acid kinase: SFyv_2436.
N-Acetyl-D-glucosamine => N-Acetyl-D-glucosamine 6-phosphate. ATP + N-Acetyl-D-glucosamine <=> ADP + N-Acetyl-D-glucosamine 6-phosphate (R01201, EC 2.7.1.59). Catalysed by N-acetylglucosamine kinase: SFyv_1666.
UDP-glucose <=> UDP-alpha-D-galactose (R00291, EC 5.1.3.2). Catalysed by UDP-glucose 4-epimerase: SFyv_0762.
D-Glucose 1-phosphate => ADP-glucose. ATP + D-Glucose 1-phosphate <=> Diphosphate + ADP-glucose (R00948, EC 2.7.7.27). Catalysed by glucose-1-phosphate adenylyltransferase: SFyv_4985.
alpha-D-Glucose 6-phosphate <=> D-Fructose 6-phosphate (R13199, EC 5.3.1.9). Catalysed by glucose-6-phosphate isomerase: SFyv_6070.
D-Fructose => D-Fructose 6-phosphate. ATP + D-Fructose <=> ADP + D-Fructose 6-phosphate (R00760, EC 2.7.1.4). Catalysed by fructokinase: SFyv_0448.

Modules complete in this genome:
CMP-KDO biosynthesis, ribulose-5P => CMP-KDO (M00063)
ADP-LDmanHep biosynthesis, sedoheptulose-7P => ADP-LDmanHep (M00064)
UDP-Glc biosynthesis, Glc => UDP-Glc (M00549)
Und-P-alpha-L-Ara4N biosynthesis, UDP-Glc => UDP-L-Ara4FN => Und-P-alpha-L-Ara4N (M00761)
UDP-Gal biosynthesis, Gal => UDP-Gal (M00554)
dTDP-L-Rha biosynthesis, Glc-1P => dTDP-L-Rha (M00793)
UDP-GlcNAc biosynthesis, prokaryotes, Fru-6P => UDP-GlcNAc (M00909)
UDP-MurNAc biosynthesis, Fru-6P => UDP-MurNAc (M00995)
GDP-L-Fuc biosynthesis, GDP-Man => GDP-L-Fuc (M01016)
UDP-ManNAcA biosynthesis, UDP-GlcNAc => UDP-ManNAcA (M01014)
dTDP-D-Fuc4NAc biosynthesis, Glc-1P => dTDP-D-Fuc4NAc (M01025)
GDP-Man biosynthesis, Fru-6P => GDP-Man (M01000)
